Brevundimonas-naejangsanensis (paromita98/RECONSTRUCTION-OF-GENOME-SCALE-METABOLIC-MODEL): backdoor pathway of androgen biosynthesis
Organism: Brevundimonas naejangsanensis
13 reactions.

reaction | equation | compartment | EC | gene rule | PMID
rxn01583_c0: 5alpha-pregnane-3,20-dione:NADP+ 5-oxidoreductase | H+ + NADPH + Progesterone -> NADP + 5alpha-Pregnane-3,20-dione | cytosol | 1.3.1.22, 1.3.1.4, 1.3.1.30 | - | -
rxn14124_c0: 3alpha-hydroxy-5alpha-pregnan-20-one:NADP+ 3-oxidoreductase(A-specific) | H+ + NADPH + 5alpha-Pregnane-3,20-dione <-> NADP + 3-alpha-OH DHP | cytosol | 1.1.1.213 | - | -
rxn01793_c0: Androsterone:NAD+ oxidoreductase | NAD + Androsterone <-> H+ + NADH + Androstanedione | cytosol | 1.1.1.213 | - | -
rxn01794_c0: Androsterone:NADP+ oxidoreductase | NADP + Androsterone <-> H+ + NADPH + Androstanedione | cytosol | 1.1.1.213 | - | -
rxn01901_c0: 5alpha-cholestan-3-one:NADP+ delta4-oxidoreductase | H+ + NADPH + Cholestenone -> NADP + 5alpha-Cholestan-3-one | cytosol | 1.3.1.22, 1.3.1.4, 1.3.1.30 | - | -
rxn02069_c0: 4,5alpha-dihydrocortisone:NADP+ delta4-oxidoreductase | H+ + NADPH + Cortisone -> NADP + 4,5alpha-Dihydrocortisone | cytosol | 1.3.1.22, 1.3.1.4, 1.3.1.30 | - | -
rxn03292_c0: 3alpha,7alpha-Dihydroxy-5beta-cholestane:NAD+ oxidoreductase (B-specific) | NAD + 5beta-Cholestane-3alpha,7alpha-diol <-> H+ + NADH + 7alpha-Hydroxy-5beta-cholestan-3-one | cytosol | 1.1.1.213 | - | -
rxn03293_c0: 3alpha,7alpha-Dihydroxy-5beta-cholestane:NADP+ oxidoreductase (B-specific) | NADP + 5beta-Cholestane-3alpha,7alpha-diol <-> H+ + NADPH + 7alpha-Hydroxy-5beta-cholestan-3-one | cytosol | 1.1.1.213 | - | -
rxn03295_c0: 3alpha,7alpha,12alpha-Trihydroxy-5beta-cholestane:NAD+ oxidoreductase (B-specific) | NAD + 3alpha,7alpha,12alpha-Trihydroxycoprostane <-> H+ + NADH + 7alpha,12alpha-Dihydroxy-5beta-cholestan-3-one | cytosol | 1.1.1.213 | - | -
rxn03296_c0: 3alpha,7alpha,12alpha-Trihydroxy-5beta-cholestane:NADP+ oxidoreductase (B-specific) | NADP + 3alpha,7alpha,12alpha-Trihydroxycoprostane <-> H+ + NADPH + 7alpha,12alpha-Dihydroxy-5beta-cholestan-3-one | cytosol | 1.1.1.213 | - | -
rxn14322_c0: 5alpha-Dihydrodeoxycorticosterone:NADP+ 5-oxidoreductase | H+ + NADPH + DOC -> NADP + Allopregnane-21-ol-3,20-dione | cytosol | 1.3.1.22, 1.3.1.4, 1.3.1.30 | - | -
rxn14176_c0: 3alpha,21-dihydroxy-5alpha-pregnan-20-one:NADP+ 3-oxidoreductase(A-specific) | H+ + NADPH + Allopregnane-21-ol-3,20-dione <-> NADP + 5-alpha-THDOC | cytosol | 1.1.1.213 | - | -
rxn14375_c0: 5alpha-pregnane-3alpha,20alpha-diol:NADP+ oxidoreductase(A-specific) | H+ + NADPH + Allopregnan-20alpha-ol-3-one <-> NADP + Allopregnane-3alpha,20alpha-diol | cytosol | 1.1.1.213 | - | -